One subsystem of AGORA2 Escherichia coli KTE215, a genome-scale metabolic model of Escherichia coli KTE215, version 2.01: 34 reactions and 43 genes.

- 2-Aryl-2-methylmalonate + H+ ⇌ 2-Arylpropionate + CO2 in the cytosol. 2-Aryl-2-methylmalonate carboxy-lyase, encoded by A175_RS10480 or WP_001283513.1.
- Aldophosphamide + H+ + NADH ⇌ Alcophosphamide + NAD+ in the cytosol. alcophosphamide:NAD+ oxidoreductase, encoded by A175_RS00405 or A175_RS20665 or A175_RS02455 or WP_001058819.1 or A175_RS14990 or A175_RS15870 or A175_RS19215 or WP_001288714.1 or WP_000234751.1 or A175_RS03925 or WP_001519241.1 or WP_000737378.1.
- H2O + NAD+ + o-Formylbenzoic acid ⇌ 2 H+ + NADH + Phthalate in the cytosol. 2-carboxybenzaldehyde dehydrogenase, encoded by WP_000799949.1 or A175_RS04715 or WP_001289178.1.
- Cyclohexylamine + H2O + O2 → Cyclohexanone + Hydrogen peroxide + Ammonium in the cytosol. Cyclohexylamine:oxygen oxidoreductase (deaminating), encoded by A175_RS09595 or WP_001094477.1.
- cis-3-Chloro-2-propene-1-ol + NAD+ ⇌ cis-3-Chloroallyl aldehyde + H+ + NADH in the cytosol. cis-3-Chloro-2-propene-1-ol:NAD+ oxidoreductase, encoded by A175_RS20665 or A175_RS00405 or A175_RS14990 or A175_RS15870 or WP_001058819.1 or A175_RS02455 or WP_001288714.1 or A175_RS19215 or WP_000737378.1 or WP_001519241.1 or A175_RS03925 or WP_000234751.1.
- Cephalosporin C + H2O ⇌ Acetate + Deacetylcephalosporin C + H+ in the cytosol. Cephalosporin-C acetylhdrolase, encoded by WP_001298606.1.
- 3,4-Dichloroaniline + Malonyl-CoA ⇌ N-(3,4-Dichlorophenyl)-malonamate + CoA in the cytosol. Malonyl-CoA:3,4-dichloroaniline N-malonyltransferase, encoded by A175_RS15060 or WP_000187876.1.
- Dichloromethane + H2O ⇌ 2 Hydrochloric Acid + formaldehyde in the cytosol. Dichloromethane chloride-lyase (chloride-hydrolysing), encoded by WP_000281691.1 or A175_RS06540 or A175_RS02885.
- formaldehyde + Mycothiol + NAD+ ⇌ H+ + NADH + S-Formylmycothiol in the cytosol. formaldehyde:NAD+ oxidoreductase (mycothiol-formylating), encoded by A175_RS04715 or WP_000799949.1 or WP_001289178.1.
- 5,6-Dihydro-5-fluorouracil + H2O ⇌ alpha-Fluoro-beta-ureidopropionic acid + H+ in the cytosol. 5,6-dihydro-5-fluorouracil amidohydrolase, encoded by A175_RS00985 or A175_RS12515.
- 5-Deoxy-5-fluorocytidine + H2O + H+ ⇌ 5-Deoxy-5-fluorouridine + Ammonium in the cytosol. 5-deoxy-5-fluorocytidine aminohydrolase, encoded by A175_RS19775.
- H2O + N-Formimino-L-aspartate ⇌ N-Formyl-L-aspartate + Ammonium in the cytosol. N-Formimino-L-aspartate iminohydrolase, encoded by A175_RS19845.
- 5-Fluorodeoxyuridine + ATP ⇌ 5-Fluorodeoxyuridine monophosphate + ADP in the cytosol. ATP:5-fluorodeoxyuridine 5-phosphotransferase, encoded by WP_001173653.1.
- 5-Fluorouridine + ATP ⇌ 5-Fluorouridine monophosphate + ADP in the cytosol. ATP:5-fluorouridine 5-phosphotransferase, encoded by WP_001350149.1 or A175_RS08435.
- 5-Fluorouracil + H+ + 5-Phospho-alpha-D-ribose 1-diphosphate ⇌ 5-Fluorouridine monophosphate + Diphosphate in the cytosol. 5-fluorouridine monophosphate:diphosphate phospho-alpha-D-ribosyl-transferase, encoded by A175_RS10700 or WP_000334223.1.
- ATP + Guanidinoethyl methyl phosphate ⇌ ADP + H+ + N-Phosphoguanidinoethyl methyl phosphate in the cytosol. ATP:guanidinoethyyl-methyl-phosphate phosphotransferase, encoded by A175_RS09950 or WP_001296288.1.
- 4-Hydroxybenzoylformate + H+ ⇌ 4-Hydroxybenzaldehyde (iJN746) + CO2 in the cytosol. 4-Hydroxybenzoylformate carboxy-lyase, encoded by A175_RS0123805.
- Chloral Hydrate + H+ + NADH → Trichloroethanol + H2O + NAD+ in the cytosol. Trichloroethanol:NAD+ Oxidoreductase (EC 1.1.1.1), encoded by A175_RS00405 or A175_RS20665 or A175_RS14990 or A175_RS15870 or A175_RS02455 or WP_001058819.1 or WP_001288714.1 or A175_RS19215 or WP_000737378.1 or WP_001519241.1 or A175_RS03925 or WP_000234751.1.
- 2-Hydroxy-4-hydroxymethyl-benzaldehyde + H2O + NAD+ ⇌ 4-Hydroxymethylsalicylate + 2 H+ + NADH in the cytosol. 4-Hydroxymethylsalicylaldehyde: NAD+ Oxidoreductase, encoded by WP_001289178.1 or A175_RS04715 or WP_000799949.1.
- 1-Hydroxy-2-naphthaldehyde + H2O + NAD+ ⇌ 1-Hydroxy-2-naphthoate + 2 H+ + NADH in the cytosol. 1-Hydroxy-2-naphthaldehyde: NAD+ Oxidoreductase, encoded by WP_000799949.1 or A175_RS04715 or WP_001289178.1.
- 6-Oxo-2-hydroxycyclohexane-1-carboxyl-CoA + H2O ⇌ 3-Hydroxypimelyl-CoA + H+ in the cytosol. 2-hydroxy-6-oxocyclohexane-1-carbonyl-CoA hydrolase (decyclizing), encoded by A175_RS20590 or A175_RS11475.
- 4-Hydroxy-5-phenyltetrahydro-1,3-oxazin-2-one + NAD+ ⇌ 5-Phenyl-1,3-oxazinane-2,4-dione + H+ + NADH in the cytosol. 4-hydroxy-5-phenyltetrahydro-1,3-oxazin-2-one:NAD+ oxidoreductase, encoded by A175_RS14990 or A175_RS15870 or WP_001058819.1 or A175_RS02455 or A175_RS20665 or A175_RS00405 or WP_000737378.1 or WP_001519241.1 or WP_000234751.1 or A175_RS03925 or WP_001288714.1 or A175_RS19215.
- 3-Isopropylbut-3-enoyl-CoA + H2O ⇌ 3-Isopropylbut-3-enoic acid + CoA + 2 H+ in the cytosol. 3-Isopropylbut-3-enoyl-CoA thioesterase, encoded by A175_RS20590 or A175_RS11475.
- 2-Oxocyclohexane-1-carbonyl-CoA + H2O ⇌ 2 H+ + Pimeloyl-CoA in the cytosol. 2-Ketocyclohexane-1-carboxyl-CoA Hydrolase, encoded by A175_RS20590 or A175_RS11475.
- ATP + Deoxy-5-methylcytidylate ⇌ 5-Methyldeoxycytidine diphosphate + ADP in the cytosol. ATP:5-methyldeoxycytidine-5-phosphate phosphotransferase, encoded by WP_000224573.1.
- H2O + 2-Hydroxy-3-methylbenzaldehyde + NAD+ ⇌ 3-Methylsalicylate + 2 H+ + NADH in the cytosol. 3-Methylsalicylaldehyde: NAD+ Oxidoreductase, encoded by WP_000799949.1 or A175_RS04715 or WP_001289178.1.
- 1-Naphthaldehyde + H2O + NAD+ ⇌ alpha-Naphthoic acid + 2 H+ + NADH in the cytosol. 1-Naphthaldehyde: NAD+ Oxidoreductase, encoded by WP_001289178.1 or A175_RS04715 or WP_000799949.1.
- 2-Naphthaldehyde + H2O + NAD+ ⇌ beta-Naphthoic acid + 2 H+ + NADH in the cytosol. 2-Naphthaldehyde: NAD+ Oxidoreductase, encoded by WP_001289178.1 or A175_RS04715 or WP_000799949.1.
- H2O + Penicillin ⇌ H+ + Penicilloic acid in the cytosol. Penicillin hydrolase, encoded by A175_RS12515 or A175_RS00985.
- H2O + Penicillin G → Benzylpenicilloic acid + H+ in the cytosol. Penicillin G Hydrolase, encoded by A175_RS12515 or A175_RS00985.
- 2-Phenyl-1,3-propanediol monocarbamate + NAD+ ⇌ 3-Carbamoyl-2-phenylpropionaldehyde + H+ + NADH in the cytosol. 2-phenyl-1,3-propanediol monocarbamate:NAD+ oxidoreductase, encoded by WP_001288714.1 or A175_RS19215 or WP_001519241.1 or WP_000234751.1 or A175_RS03925 or WP_000737378.1 or A175_RS00405 or A175_RS20665 or A175_RS14990 or A175_RS15870 or WP_001058819.1 or A175_RS02455.
- NAD+ + trans-3-Chloro-2-propene-1-ol ⇌ H+ + NADH + trans-3-Chloroallyl aldehyde in the cytosol. trans-3-Chloro-2-propene-1-ol:NAD+ oxidoreductase, encoded by A175_RS02455 or WP_001058819.1 or A175_RS15870 or A175_RS14990 or A175_RS20665 or A175_RS00405 or A175_RS03925 or WP_000234751.1 or WP_001519241.1 or WP_000737378.1 or A175_RS19215 or WP_001288714.1.
- 6-Thioinosine 5-monophosphate + H2O + NAD+ ⇌ 6-Thioxanthine 5-monophosphate + H+ + NADH in the cytosol. 6-thioinosine 5-monophosphate:NAD+ oxidoreductase, encoded by WP_001296289.1.
- ATP + Viomycin ⇌ ADP + H+ + O-Phosphoviomycin in the cytosol. ATP:viomycin O-phosphotransferase, encoded by WP_000002907.1 or A175_RS01610.

Subsystem: Xenobiotics metabolism